Path2Models BMID000000142618: Nicotinate and nicotinamide metabolism
Organism: Brachyspira pilosicoli P43/6/78
10 reactions and 6 genes.
The model assigns no subsystems; reactions are grouped by the KEGG pathway of their KEGG reaction, so a group may be only a fragment of its pathway. Arrows are two-way because the pipeline did not curate directions.

1. Nicotinamide amidohydrolase, EC 3.5.1.19
   H2O + nicotinamide ⇌ NH4(+) + nicotinate  (intracellular)
   Genes: BPP43_01455

2. Nicotinate D-ribonucleoside:orthophosphate ribosyltransferase, EC 2.4.2.1
   H(+) + nicotinate + alpha-D-ribose 1-phosphate(2-) ⇌ beta-D-ribosylnicotinate + phosphate  (intracellular)
   Genes: BPP43_04055

3. Nicotinate D-ribonucleotide:diphosphate phosphoribosyltransferase, EC 2.4.2.11
   H(+) + nicotinate + 5-phosphoribosyl diphosphate ⇌ diphosphate(3-) + nicotinate beta-D-ribonucleotide  (intracellular)
   Genes: BPP43_06625

4. ATP:nicotinamide-nucleotide adenylyltransferase, EC 2.7.7.1, 2.7.7.18
   H(+) + nicotinate beta-D-ribonucleotide + ATP ⇌ diphosphate(3-) + deamido-NAD(2-)  (intracellular)
   Genes: BPP43_02540

5. Deamido-NAD+:L-glutamine amido-ligase (AMP-forming), EC 6.3.1.5, 6.3.5.1
   H2O + ATP + deamido-NAD(2-) + L-glutamine zwitterion ⇌ H(+) + diphosphate(3-) + AMP + NAD(+) + L-glutamate  (intracellular)
   Genes: BPP43_03425

6. ATP:nicotinamide-nucleotide adenylyltransferase, EC 2.7.7.1, 2.7.7.18
   H(+) + ATP + beta-nicotinamide D-ribonucleotide ⇌ diphosphate(3-) + NAD(+)  (intracellular)
   Genes: BPP43_02540

7. ATP:NAD+ 2'-phosphotransferase, EC 2.7.1.23
   H(+) + NADP(+) + ADP ⇌ ATP + NAD(+)  (intracellular)
   Genes: BPP43_05345

8. deamido-NAD+:ammonia ligase (AMP-forming), EC 6.3.1.5, 6.3.5.1
   H(+) + diphosphate(3-) + AMP + NAD(+) ⇌ NH4(+) + ATP + deamido-NAD(2-)  (intracellular)
   Genes: BPP43_03425

9. NADPH:NAD+ oxidoreductase, EC 1.6.1.1, 1.6.1.2
   NADPH + NAD(+) ⇌ NADH(2-) + NADP(+)  (intracellular)
   Genes: BPP43_05345

10. N-Ribosylnicotinamide:orthophosphate ribosyltransferase, EC 2.4.2.1
   H(+) + nicotinamide + alpha-D-ribose 1-phosphate(2-) ⇌ beta-nicotinamide D-riboside + phosphate  (intracellular)
   Genes: BPP43_04055